One subsystem of SRR9205826.asm1 (Gibbons-Lab/2021_microbiome_course_data), a genome-scale metabolic model of an organism or community that the file does not name: 3 reactions and 3 genes.
The model file names no subsystems; reactions are grouped by the subsystem or pathway that their identifiers have in BiGG, VMH, KEGG or MetaCyc, so a group may be only a fragment of its pathway.

1. Acetolactate synthase (step 2)
   2-(alpha-Hydroxyethyl)thiamine diphosphate + Pyruvate => (S)-2-Acetolactate + Thiamine diphosphate  (cytosol)
   Genes: k141_14_32 or k141_29_33

2. Ketol-acid reductoisomerase
   (S)-2-Aceto-2-hydroxybutanoate => (R)-3-Hydroxy-3-methyl-2-oxopentanoate  (cytosol)
   Genes: k141_29_36

3. Ketol-acid reductoisomerase, (R)-2,3-Dihydroxy-3-methylpentanoate forming
   (R)-3-Hydroxy-3-methyl-2-oxopentanoate + H+ + NADPH => (R)-2,3-Dihydroxy-3-methylpentanoate + NADP+  (cytosol)
   Genes: k141_29_36

Genes: k141_14_32, k141_29_33, k141_29_36

Subsystem: Amino acid metabolism: Valine, Leucine and Isoleucine biosynthesis